One subsystem of AGORA2 Escherichia coli MS 78 1, a genome-scale metabolic model of Escherichia coli MS 78 1, version 2.01: 17 reactions and 34 genes.

1. 2-Hydroxybutyrate:NAD+ Oxidoreductase, EC 1.1.1.27
   2-Hydroxybutyrate + NAD+ <=> 2-Oxobutanoate + H+ + NADH  (cytosol)
   Genes: HMPREF9535_RS20425

2. 2-Oxobutanoate formate lyase, EC 2.3.1.54
   2-Oxobutanoate + CoA => Formate + Propanoyl-CoA  (cytosol)
   Genes: (HMPREF9535_RS21795 or HMPREF9535_RS18325 or HMPREF9535_RS19510 or HMPREF9535_RS18505) or HMPREF9535_RS19510

3. 2-Methylcitrate Synthase, EC 2.3.3.5
   H2O + Oxaloacetate + Propanoyl-CoA => 2-methylcitrate(3-) + CoA + H+  (cytosol)
   Genes: (HMPREF9535_RS21330 or WP_001285914.1) or HMPREF9535_RS00835

4. 2-methylcitrate dehydratase, EC 4.2.1.79
   2-methylcitrate(3-) => (Z)-but-2-ene-1,2,3-tricarboxylate + H2O  (cytosol)
   Genes: HMPREF9535_RS21325 or WP_001275873.1

5. 2-methylisocitrate dehydratase, EC 4.2.1.99
   (Z)-but-2-ene-1,2,3-tricarboxylate + H2O => (2S,3R)-3-hydroxybutane-1,2,3-tricarboxylate  (cytosol)

6. methylisocitrate lyase, EC 4.1.3.30
   (2S,3R)-3-hydroxybutane-1,2,3-tricarboxylate <=> Pyruvate + Succinate  (cytosol)
   Genes: HMPREF9535_RS21335 or WP_000052205.1

7. Malonyl CoA pyruvate carboxytransferase
   Malonyl-CoA + Pyruvate <=> Acetyl-CoA + Oxaloacetate  (cytosol)
   Genes: HMPREF9535_RS05165

8. S 2 Methyl 3 oxopropanoyl CoA pyruvate carboxyltransferase
   (S)-methylmalonyl-CoA(5-) + Pyruvate <=> Oxaloacetate + Propanoyl-CoA  (cytosol)
   Genes: HMPREF9535_RS05165

9. Propanoyl-CoA:acetyl-CoA C-acyltransferase
   choloyl-CoA(4-) + Propanoyl-CoA <=> 3alpha,7alpha,12alpha-trihydroxy-24-oxo-5beta-cholestan-26-oyl-CoA(4-) + CoA  (cytosol)
   Genes: HMPREF9535_RS00060 or WP_001342766.1

10. Phosphate acetyltransferase, EC 2.3.1.8
   phosphate + Propanoyl-CoA => CoA + Propanoyl phosphate  (cytosol)
   Genes: HMPREF9535_RS06860 or WP_000582974.1 or WP_000086722.1

11. Propionate kinase, EC 2.7.2.1
   ADP + Propanoyl phosphate <=> ATP + Propionate  (cytosol)
   Genes: (WP_000095707.1 or HMPREF9535_RS19515 or HMPREF9535_RS06865) or (WP_001297162.1 or HMPREF9535_RS19515) or (HMPREF9535_RS19515 or WP_001297162.1)

12. Acetate Coenzyme A Ligase (ADP-Forming), EC 6.2.1.13
   ATP + CoA + Propionate => ADP + phosphate + Propanoyl-CoA  (cytosol)
   Genes: (HMPREF9535_RS21320 or WP_000010291.1) and (HMPREF9535_RS01140 or WP_000078239.1)

13. Acetyl Coenzyme A Synthase (Propionate), EC 6.2.1.17
   ATP + CoA + Propionate => AMP + Propanoyl-CoA + Diphosphate  (cytosol)
   Genes: WP_000010291.1 or HMPREF9535_RS21320

14. 3-Hydroxypropionate Dehydrogenase, EC 1.1.1.59
   3-hydroxypropionate + NAD+ <=> H+ + 3-oxopropanoate + NADH  (cytosol)
   Genes: HMPREF9535_RS15760

15. 3-Oxopropanoate:NADP+ oxidoreductase (decarboxylating, CoA-acetylating)
   CoA + 3-oxopropanoate + NADP+ <=> H+ + Malonyl-CoA + NADPH  (cytosol)
   Genes: WP_000799956.1 or HMPREF9535_RS04045 or WP_001289165.1

16. Acetoacetyl Coenzyme A:Acetate Coa-Transferase, EC 6.2.1.16
   Acetoacetate + ATP + CoA => Acetoacetyl-CoA + AMP + Diphosphate  (cytosol)
   Genes: (WP_032292462.1 or HMPREF9535_RS0122855) and unknown gene

17. Methylmalonyl-CoA mutase, EC 5.4.99.2
   Succinyl-CoA <=> (R)-methylmalonyl-CoA(5-)  (cytosol)
   Genes: WP_000064257.1 or HMPREF9535_RS12500

Genes: HMPREF9535_RS20425, HMPREF9535_RS15760, WP_032292462.1, HMPREF9535_RS0122855, HMPREF9535_RS21320, WP_000010291.1, HMPREF9535_RS01140, WP_000078239.1, HMPREF9535_RS05165, HMPREF9535_RS21325, WP_001275873.1, HMPREF9535_RS21335, WP_000052205.1, HMPREF9535_RS21330, WP_001285914.1, HMPREF9535_RS00835, WP_000064257.1, HMPREF9535_RS12500, WP_000799956.1, HMPREF9535_RS04045, WP_001289165.1, HMPREF9535_RS21795, HMPREF9535_RS18325, HMPREF9535_RS19510, HMPREF9535_RS18505, WP_000095707.1, HMPREF9535_RS19515, HMPREF9535_RS06865, WP_001297162.1, HMPREF9535_RS00060, WP_001342766.1, HMPREF9535_RS06860, WP_000582974.1, WP_000086722.1

Subsystem: Propanoate metabolism